AGORA2 Erysipelotrichaceae nov ERR1203923: Aminosugar metabolism
Organism: Erysipelotrichaceae nov ERR1203923
12 reactions and 20 genes.

- N-acetyl-D-mannosamine + ATP → N-acetyl-D-mannosamine 6-phosphate(2-) + ADP + H+ in the cytosol. N-Acetyl-D-Mannosamine Kinase (EC 2.7.1.60), encoded by ERR1203923.contigs.RAST.CDS.144 or ERR1203923.contigs.RAST.CDS.1616. Rhea 25256; KEGG R02705; MetaNetX MNXR95805.
- N-acetyl-D-mannosamine 6-phosphate(2-) ⇌ N-acetyl-D-glucosamine 6-phosphate(2-) in the cytosol. N-acetylmannosamine 6-phosphate epimerase (EC 5.1.3.9), encoded by ERR1203923.contigs.RAST.CDS.2226 or ERR1203923.contigs.RAST.CDS.575 or ERR1203923.contigs.RAST.CDS.1265. MetaNetX MNXR81674.
- N-acetyl-D-glucosamine 6-phosphate(2-) + H2O → Acetate + D-Glucosamine 6-phosphate in the cytosol. N-Acetylglucosamine-6-Phosphate Deacetylase (EC 3.5.1.25), encoded by ERR1203923.contigs.RAST.CDS.3463 or ERR1203923.contigs.RAST.CDS.1350 or ERR1203923.contigs.RAST.CDS.4283. Rhea 22939; KEGG R02059; MetaNetX MNXR95528.
- D-Glucosamine 6-phosphate + H2O → D-Fructose 6-phosphate + Ammonium in the cytosol. Glucosamine-6-Phosphate Deaminase (EC 3.5.99.6), encoded by ERR1203923.contigs.RAST.CDS.1937 or ERR1203923.contigs.RAST.CDS.1939 or ERR1203923.contigs.RAST.CDS.3458 or ERR1203923.contigs.RAST.CDS.858 or ERR1203923.contigs.RAST.CDS.1940. Rhea 12175; KEGG R00765; MetaNetX MNXR99905.
- D-Fructose 6-phosphate + L-glutamine → D-Glucosamine 6-phosphate + L-glutamate in the cytosol. Glutamine-Fructose-6-Phosphate Transaminase (EC 2.6.1.16), encoded by ERR1203923.contigs.RAST.CDS.2905. MetaNetX MNXR100107.
- CDPglucose → CDP-4-dehydro-6-deoxy-D-glucose + H2O in the cytosol. CDPglucose 4,6-hydro-lyase (EC 4.2.1.45), encoded by ERR1203923.contigs.RAST.CDS.2177. MetaNetX MNXR15051.
- N-Acetyl-D-glucosamine 1-phosphate + H+ + UTP → Diphosphate + UDP-N-acetyl-alpha-D-glucosamine(2-) in the cytosol. UDP-N-Acetylglucosamine Diphosphorylase (EC 2.7.7.23), encoded by ERR1203923.contigs.RAST.CDS.388 and ERR1203923.contigs.RAST.CDS.388. MetaNetX MNXR105033.
- UDP-N-acetyl-alpha-D-glucosamine(2-) ⇌ UDP-N-acetyl-D-mannosamine in the cytosol. UDP-N-acetylglucosamine 2-epimerase (EC 5.1.3.14), no gene assigned. MetaNetX MNXR55976.
- UDP-N-acetyl-D-mannosamine + Undecaprenyl diphospho N-acetyl-glucosamine ⇌ N-Acetyl-beta-D-mannosaminyl-1,4-N-acetyl-D- glucosaminyldiphosphoundecaprenol + H+ + UDP in the cytosol. beta-1,4-N-acetylmannosaminyltransferase (EC 2.4.1.187), no gene assigned. MetaNetX MNXR71097.
- UDP-N-acetyl-alpha-D-glucosamine(2-) ⇌ UDP-N-acetyl-D-galactosamine(2-) in the cytosol. UDP-N-Acetylglucosamine 4-Epimerase (EC 5.1.3.7), encoded by ERR1203923.contigs.RAST.CDS.338 or ERR1203923.contigs.RAST.CDS.729. MetaNetX MNXR55978.
- Phosphoenolpyruvate + UDP-N-acetyl-alpha-D-glucosamine(2-) ⇌ phosphate + UDP-N-acetyl-3-O-(1-carboxyvinyl)-D-glucosamine in the cytosol. UDP-N-acetylglucosamine 1-carboxyvinyltransferase (EC 2.5.1.7), encoded by ERR1203923.contigs.RAST.CDS.3498. MetaNetX MNXR55980.
- UDP-D-galactose(2-) → UDP-D-galacto-1,4-furanose in the cytosol. UDPgalactopyranose mutase (EC 5.4.99.9), encoded by ERR1203923.contigs.RAST.CDS.739. MetaNetX MNXR55999.

Genes: ERR1203923.contigs.RAST.CDS.3463, ERR1203923.contigs.RAST.CDS.1350, ERR1203923.contigs.RAST.CDS.4283, ERR1203923.contigs.RAST.CDS.2226, ERR1203923.contigs.RAST.CDS.575, ERR1203923.contigs.RAST.CDS.1265, ERR1203923.contigs.RAST.CDS.144, ERR1203923.contigs.RAST.CDS.1616, ERR1203923.contigs.RAST.CDS.2177, ERR1203923.contigs.RAST.CDS.1937, ERR1203923.contigs.RAST.CDS.1939, ERR1203923.contigs.RAST.CDS.3458, ERR1203923.contigs.RAST.CDS.858, ERR1203923.contigs.RAST.CDS.1940, ERR1203923.contigs.RAST.CDS.2905, ERR1203923.contigs.RAST.CDS.338, ERR1203923.contigs.RAST.CDS.729, ERR1203923.contigs.RAST.CDS.3498, ERR1203923.contigs.RAST.CDS.388, ERR1203923.contigs.RAST.CDS.739